# Folate biosynthesis - Brucella abortus A13334
KEGG pathway baa00790
Organism: Brucella abortus A13334 (Prokaryotes > Bacteria > Alphaproteobacteria > Brucella)
Derived from the reference map by orthology, which does not show that the pathway is active here.
Class: Metabolism > Metabolism of cofactors and vitamins

Tetrahydrofolate biosynthesis, GTP => THF (module M00126, complete in this genome):
(1) GTP => Formamidopyrimidine nucleoside triphosphate. GTP + H2O <=> Formamidopyrimidine nucleoside triphosphate (R00428, EC 3.5.4.16). Catalysed by GTP cyclohydrolase IA: BAA13334_I02262.
(2) Formamidopyrimidine nucleoside triphosphate => 2,5-Diaminopyrimidine nucleoside triphosphate. Formamidopyrimidine nucleoside triphosphate + H2O <=> 2,5-Diaminopyrimidine nucleoside triphosphate + Formate (R05046, EC 3.5.4.16). Catalysed by GTP cyclohydrolase IA: BAA13334_I02262.
(3) 2,5-Diaminopyrimidine nucleoside triphosphate <=> 2,5-Diamino-6-(5'-triphosphoryl-3',4'-trihydroxy-2'-oxopentyl)-amino-4-oxopyrimidine (R05048, EC 3.5.4.16). Catalysed by GTP cyclohydrolase IA: BAA13334_I02262.
(4) 2,5-Diamino-6-(5'-triphosphoryl-3',4'-trihydroxy-2'-oxopentyl)-amino-4-oxopyrimidine => 7,8-Dihydroneopterin 3'-triphosphate. 7,8-Dihydroneopterin 3'-triphosphate + H2O <=> 2,5-Diamino-6-(5'-triphosphoryl-3',4'-trihydroxy-2'-oxopentyl)-amino-4-oxopyrimidine (R04639, EC 3.5.4.16). Catalysed by GTP cyclohydrolase IA: BAA13334_I02262.
(5) 7,8-Dihydroneopterin 3'-triphosphate => Dihydroneopterin phosphate. Reaction R04638. No gene is listed for this step.
(6) Dihydroneopterin phosphate => 7,8-Dihydroneopterin. Reaction R04621. No gene is listed for this step.
Alternative to steps 5-6: 7,8-Dihydroneopterin 3'-triphosphate => 7,8-Dihydroneopterin. 7,8-Dihydroneopterin 3'-triphosphate + 3 H2O <=> 7,8-Dihydroneopterin + 3 Orthophosphate (R04620, EC 3.1.3.1). Catalysed by alkaline phosphatase: BAA13334_I02057.
(7) 7,8-Dihydroneopterin => 6-(Hydroxymethyl)-7,8-dihydropterin. 7,8-Dihydroneopterin <=> Glycolaldehyde + 6-(Hydroxymethyl)-7,8-dihydropterin (R03504, EC 4.1.2.25). Catalysed by 7,8-dihydroneopterin aldolase/epimerase/oxygenase: BAA13334_I02331.
(8) 6-(Hydroxymethyl)-7,8-dihydropterin => 6-Hydroxymethyl-7,8-dihydropterin diphosphate. ATP + 6-(Hydroxymethyl)-7,8-dihydropterin <=> AMP + 6-Hydroxymethyl-7,8-dihydropterin diphosphate (R03503, EC 2.7.6.3). Catalysed by 2-amino-4-hydroxy-6-hydroxymethyldihydropteridine diphosphokinase: BAA13334_I02330.
(9) From the product of step 7: 6-(Hydroxymethyl)-7,8-dihydropterin => Dihydropteroate. 6-(Hydroxymethyl)-7,8-dihydropterin + 4-Aminobenzoate <=> Dihydropteroate + H2O (R03066, EC 2.5.1.15). Catalysed by dihydropteroate synthase: BAA13334_I02332.
(10) From the product of step 8: 6-Hydroxymethyl-7,8-dihydropterin diphosphate => Dihydropteroate. 6-Hydroxymethyl-7,8-dihydropterin diphosphate + 4-Aminobenzoate <=> Diphosphate + Dihydropteroate (R03067, EC 2.5.1.15). Catalysed by dihydropteroate synthase: BAA13334_I02332.
(11) Dihydropteroate => Dihydrofolate. ATP + Dihydropteroate + L-Glutamate <=> ADP + Orthophosphate + Dihydrofolate (R02237, EC 6.3.2.12, 6.3.2.17). Catalysed by dihydrofolate synthase / folylpolyglutamate synthase: BAA13334_I00616.
(12) Dihydrofolate <=> Tetrahydrofolate. Tetrahydrofolate + NAD+ <=> Dihydrofolate + NADH + H+ (R00936, EC 1.5.1.3). Catalysed by dihydrofolate reductase: BAA13334_I01741. Alternatively: Tetrahydrofolate + NADP+ <=> Dihydrofolate + NADPH + H+ (R00939, EC 1.5.1.3). Catalysed by dihydrofolate reductase: BAA13334_I01741.

PreQ1 biosynthesis, GTP => 7-Aminomethyl-7-deazaguanine (module M00988, complete in this genome):
(1) GTP => Formamidopyrimidine nucleoside triphosphate. Reaction R00428 (BAA13334_I02262), as in step 1 of module M00126.
(2) Formamidopyrimidine nucleoside triphosphate => 2,5-Diaminopyrimidine nucleoside triphosphate. Reaction R05046 (BAA13334_I02262), as in step 2 of module M00126.
(3) 2,5-Diaminopyrimidine nucleoside triphosphate => 2,5-Diamino-6-(5'-triphosphoryl-3',4'-trihydroxy-2'-oxopentyl)-amino-4-oxopyrimidine. Reaction R05048 (BAA13334_I02262), as in step 3 of module M00126.
(4) 2,5-Diamino-6-(5'-triphosphoryl-3',4'-trihydroxy-2'-oxopentyl)-amino-4-oxopyrimidine => 7,8-Dihydroneopterin 3'-triphosphate. Reaction R04639 (BAA13334_I02262), as in step 4 of module M00126.
(5) 7,8-Dihydroneopterin 3'-triphosphate => 6-Carboxy-5,6,7,8-tetrahydropterin. 7,8-Dihydroneopterin 3'-triphosphate + H2O <=> 6-Carboxy-5,6,7,8-tetrahydropterin + Acetaldehyde + Triphosphate (R09959, EC 4.1.2.50). Catalysed by 6-pyruvoyltetrahydropterin/6-carboxytetrahydropterin synthase: BAA13334_I00835.
(6) 6-Carboxy-5,6,7,8-tetrahydropterin => 7-Carboxy-7-carbaguanine. 6-Carboxy-5,6,7,8-tetrahydropterin <=> 7-Carboxy-7-carbaguanine + Ammonia (R10002, EC 4.3.99.3). Catalysed by 7-carboxy-7-deazaguanine synthase: BAA13334_I00833.
(7) 7-Carboxy-7-carbaguanine => 7-Cyano-7-carbaguanine. 2 ATP + Ammonia + 7-Carboxy-7-carbaguanine <=> 2 AMP + 2 Diphosphate + 7-Cyano-7-carbaguanine (R09978, EC 6.3.4.20). Catalysed by 7-cyano-7-deazaguanine synthase: BAA13334_I00837.
(8) 7-Cyano-7-carbaguanine => 7-Aminomethyl-7-carbaguanine. 7-Aminomethyl-7-carbaguanine + 2 NADP+ <=> 7-Cyano-7-carbaguanine + 2 NADPH + 2 H+ (R07605, EC 1.7.1.13). Catalysed by 7-cyano-7-deazaguanine reductase: BAA13334_I02084.

Further reactions:
GTP => 2,5-Diamino-6-(5-phospho-D-ribosylamino)pyrimidin-4(3H)-one. GTP + 4 H2O <=> Formate + 2,5-Diamino-6-(5-phospho-D-ribosylamino)pyrimidin-4(3H)-one + 2 Orthophosphate (R00425, EC 3.5.4.25). Catalysed by 3,4-dihydroxy 2-butanone 4-phosphate synthase / GTP cyclohydrolase II: BAA13334_I03242.
7,8-Dihydroneopterin 3'-triphosphate => 6-Pyruvoyltetrahydropterin. 7,8-Dihydroneopterin 3'-triphosphate <=> 6-Pyruvoyltetrahydropterin + Triphosphate (R04286, EC 4.2.3.12). Catalysed by 6-pyruvoyltetrahydropterin/6-carboxytetrahydropterin synthase: BAA13334_I00835.
GTP => (8S)-3',8-Cyclo-7,8-dihydroguanosine 5'-triphosphate. GTP + S-Adenosyl-L-methionine + Reduced acceptor <=> (8S)-3',8-Cyclo-7,8-dihydroguanosine 5'-triphosphate + 5'-Deoxyadenosine + L-Methionine + Acceptor (R09394, EC 4.1.99.22). Catalysed by GTP 3',8-cyclase: BAA13334_I02443.
(8S)-3',8-Cyclo-7,8-dihydroguanosine 5'-triphosphate => Precursor Z. (8S)-3',8-Cyclo-7,8-dihydroguanosine 5'-triphosphate + H2O <=> Precursor Z + Diphosphate (R11372, EC 4.6.1.17). Catalysed by cyclic pyranopterin monophosphate synthase: BAA13334_I02151.
7,8-Dihydroneopterin => 7,8-Dihydroxanthopterin. 7,8-Dihydroneopterin + Oxygen <=> 7,8-Dihydroxanthopterin + Formate + Glycolaldehyde (R11037, EC 1.13.11.81). Catalysed by 7,8-dihydroneopterin aldolase/epimerase/oxygenase: BAA13334_I02331.
7,8-Dihydroneopterin <=> 7,8-Dihydromonapterin (R11073, EC 5.1.99.8). Catalysed by 7,8-dihydroneopterin aldolase/epimerase/oxygenase: BAA13334_I02331.
Dihydrofolate <=> Folate. Dihydrofolate + NAD+ <=> Folate + NADH + H+ (R02235, EC 1.5.1.3). Catalysed by dihydrofolate reductase: BAA13334_I01741.
Folate => Tetrahydrofolate. Tetrahydrofolate + 2 NAD+ <=> Folate + 2 NADH + 2 H+ (R00937, EC 1.5.1.3). Catalysed by dihydrofolate reductase: BAA13334_I01741.
Tetrahydrofolate <=> THF-L-glutamate. ATP + Tetrahydrofolate + L-Glutamate <=> ADP + Orthophosphate + THF-L-glutamate (R00942, EC 6.3.2.17). Catalysed by dihydrofolate synthase / folylpolyglutamate synthase: BAA13334_I00616.
Folate => Tetrahydrofolate. Tetrahydrofolate + 2 NADP+ <=> Folate + 2 NADPH + 2 H+ (R00940, EC 1.5.1.3). Catalysed by dihydrofolate reductase: BAA13334_I01741.
Dihydrofolate <=> Folate. Dihydrofolate + NADP+ <=> Folate + NADPH + H+ (R02236, EC 1.5.1.3). Catalysed by dihydrofolate reductase: BAA13334_I01741.
4a-Hydroxytetrahydrobiopterin => Dihydrobiopterin. 4a-Hydroxytetrahydrobiopterin <=> Dihydrobiopterin + H2O (R04734, EC 4.2.1.96). Catalysed by 4a-hydroxytetrahydrobiopterin dehydratase: BAA13334_I00345.
7,8-Dihydrobiopterin => Tetrahydrobiopterin. Tetrahydrobiopterin + NADP+ <=> 7,8-Dihydrobiopterin + NADPH + H+ (R11765, EC 1.5.1.3). Catalysed by dihydrofolate reductase: BAA13334_I01741.
Chorismate => 4-Amino-4-deoxychorismate. Chorismate + L-Glutamine <=> 4-Amino-4-deoxychorismate + L-Glutamate (R01716, EC 2.6.1.85). Catalysed by para-aminobenzoate synthetase component I: BAA13334_II00336.
4-Amino-4-deoxychorismate => 4-Aminobenzoate. 4-Amino-4-deoxychorismate <=> 4-Aminobenzoate + Pyruvate (R05553, EC 4.1.3.38). Catalysed by 4-amino-4-deoxychorismate lyase: BAA13334_II00334.
THF-polyglutamate <=> THF-polyglutamate. ATP + THF-polyglutamate(n) + L-Glutamate <=> ADP + Orthophosphate + THF-polyglutamate(n+1) (R04241, EC 6.3.2.17). Catalysed by dihydrofolate synthase / folylpolyglutamate synthase: BAA13334_I00616.

Compounds on the reference map, across all species:
GTP; Tetrahydrofolate; 5-Phospho-alpha-D-ribose 1-diphosphate; 4-Hydroxybenzoate; Chorismate; Glycolaldehyde; Dihydrobiopterin; Tetrahydrobiopterin; Dihydrofolate; Folate; 4-Aminobenzoate; Sepiapterin; Dihydropteroate; 5,6,7,8-Tetrahydromethanopterin; 6-(Hydroxymethyl)-7,8-dihydropterin; 2,5-Diamino-6-(5-phospho-D-ribosylamino)pyrimidin-4(3H)-one; Pyrimidodiazepine; 7,8-Dihydrobiopterin; THF-polyglutamate; 6-Pyruvoyltetrahydropterin; 6-Lactoyl-5,6,7,8-tetrahydropterin; 6-Hydroxymethyl-7,8-dihydropterin diphosphate; 7,8-Dihydroneopterin; 7,8-Dihydroneopterin 3'-triphosphate; Formamidopyrimidine nucleoside triphosphate; 2,5-Diaminopyrimidine nucleoside triphosphate; Molybdopterin; Dihydroneopterin phosphate; Neopterin; 7,8-Dihydromethanopterin; 2,5-Diamino-6-(5'-triphosphoryl-3',4'-trihydroxy-2'-oxopentyl)-amino-4-oxopyrimidine; Biopterin; THF-L-glutamate; 4-Amino-4-deoxychorismate; 4a-Hydroxytetrahydrobiopterin; 7-Cyano-7-carbaguanine; 7-Aminomethyl-7-carbaguanine; Molybdoenzyme molybdenum cofactor; Precursor Z; Tetrahydrosarcinapterin; Adenylated molybdopterin; Guanylyl molybdenum cofactor; 6-Carboxy-5,6,7,8-tetrahydropterin; 7-Carboxy-7-carbaguanine; L-threo-Tetrahydrobiopterin; 4-(beta-D-Ribofuranosyl)aniline 5'-phosphate; N-[(7,8-Dihydropterin-6-yl)methyl]-4-(beta-D-ribofuranosyl)aniline 5'-phosphate; 7,8-Dihydroneopterin 2'-phosphate; 7,8-Dihydroneopterin 2',3'-cyclic phosphate; 5,6,7,8-Tetrahydromonapterin; 7,8-Dihydromonapterin; 7,8-Dihydroxanthopterin; 7,8-Dihydromonapterin 3'-triphosphate; 4-(beta-D-Ribofuranosyl)phenol 5'-phosphate; (8S)-3',8-Cyclo-7,8-dihydroguanosine 5'-triphosphate; Cytidylyl molybdenum cofactor; Thio-molybdenum cofactor; 6-(1'-Hydroxy-2'-oxopropyl)-tetrahydropterin

Modules complete in this genome:
Tetrahydrofolate biosynthesis, GTP => THF (M00126)
Molybdenum cofactor biosynthesis, GTP => molybdenum cofactor (M00880)
PreQ1 biosynthesis, GTP => 7-Aminomethyl-7-deazaguanine (M00988)

Related pathways:
Purine metabolism; Benzoate degradation; Phenylalanine, tyrosine and tryptophan biosynthesis; One carbon pool by folate; Methane metabolism
